Cardiolipin Biosynthesis CL(22:5(7Z,10Z,13Z,16Z,19Z)/20:5(5Z,8Z,11Z,14Z,17Z)/18:4(6Z,9Z,12Z,15Z)/18:2(9Z,12Z)) (SMP0252540)

Organism: Homo sapiens
Category: Metabolite Pathway / Metabolic

Summary
Cardiolipin (CL) is an important component of the inner mitochondrial membrane where it constitutes about 20% of the total lipid composition. It is essential for the optimal function of numerous enzymes that are involved in mitochondrial energy metabolism (Wikipedia). Cardiolipin biosynthesis occurs mainly in the mitochondria, but there also exists an alternative synthesis route for CDP-diacylglycerol that takes place in the endoplasmic reticulum. This second route may supplement this pathway. All membrane-localized enzymes are coloured dark green in the image. First, dihydroxyacetone phosphate (or glycerone phosphate) from glycolysis is used by the cytosolic enzyme glycerol-3-phosphate dehydrogenase [NAD(+)] to synthesize sn-glycerol 3-phosphate. Second, the mitochondrial outer membrane enzyme glycerol-3-phosphate acyltransferase esterifies an acyl-group to the sn-1 position of sn-glycerol 3-phosphate to form 1-acyl-sn-glycerol 3-phosphate (lysophosphatidic acid or LPA). Third, the enzyme 1-acyl-sn-glycerol-3-phosphate acyltransferase converts LPA into phosphatidic acid (PA or 1,2-diacyl-sn-glycerol 3-phosphate) by esterifying an acyl-group to the sn-2 position of the glycerol backbone. PA is then transferred to the inner mitochondrial membrane to continue cardiolipin synthesis. Fourth, magnesium-dependent phosphatidate cytidylyltransferase catalyzes the conversion of PA into CDP-diacylglycerol. Fifth, CDP-diacylglycerol--glycerol-3-phosphate 3-phosphatidyltransferase synthesizes phosphatidylglycerophosphate (PGP). Sixth, phosphatidylglycerophosphatase and protein-tyrosine phosphatase dephosphorylates PGP to form phosphatidylglycerol (PG). Last, cardiolipin synthase catalyzes the synthesis of cardiolipin by transferring a phosphatidyl group from a second CDP-diacylglycerol to PG. It requires a divalent metal cation cofactor.

Proteins
Glycerol-3-phosphate dehydrogenase [NAD(+)], cytoplasmic (GPD1, P21695); 1-Acyl-sn-glycerol-3-phosphate acyltransferase epsilon (AGPAT5, Q9NUQ2); Phosphatidate cytidylyltransferase 2 (CDS2, O95674); CDP-diacylglycerol--glycerol-3-phosphate 3-phosphatidyltransferase, mitochondrial (PGS1, Q32NB8); Phosphatidylglycerophosphatase and protein-tyrosine phosphatase 1 (PTPMT1, Q8WUK0); Cardiolipin synthase (CRLS1, Q9UJA2); Glycerol-3-phosphate acyltransferase

Genes in the diagram
GPAM

Metabolites
Clupanodonoyl-CoA; Coenzyme A; Cytidine monophosphate; Cytidine triphosphate; Dihydroxyacetone phosphate; Eicosapentaenoyl-CoA; Glycerol 3-phosphate; Hydrogen Ion; LysoPA(22:5(7Z,10Z,13Z,16Z,19Z)/0:0); NAD; NADH; PA(22:5(7Z,10Z,13Z,16Z,19Z)/20:5(5Z,8Z,11Z,14Z,17Z)); PG(16:0/16:0); Phosphate; Pyrophosphate; Water

Reactions among these elements
1. Dihydroxyacetone phosphate + NADH => Glycerol 3-phosphate + NAD; enzyme: Glycerol-3-phosphate dehydrogenase [NAD(+)], cytoplasmic (GPD1)
2. Clupanodonoyl-CoA + Glycerol 3-phosphate => Coenzyme A + LysoPA(22:5(7Z,10Z,13Z,16Z,19Z)/0:0); enzyme: Glycerol-3-phosphate acyltransferase (GPAM)

References
PMID 16678169, PMID 21173190, PMID 22409430, PMID 16460752, PMID 24549054, PMID 7772607, PMID 14702039, PMID 17974005